alpha-Linolenic acid metabolism - Burkholderia sp. MS389
KEGG pathway burm00592
Organism: Burkholderia sp. MS389 (Prokaryotes > Bacteria > Betaproteobacteria > Burkholderia)
Projected from a reference pathway through KEGG orthologs, so not all of it need apply to this organism.
Only part of this genome's gene assignments is listed here.
Class: Metabolism > Lipid metabolism

[Reactions]
  3-Oxo-OPC8-CoA => OPC6-CoA. OPC6-CoA + Acetyl-CoA <=> CoA + 3-Oxo-OPC8-CoA (R07891, EC 2.3.1.16). Catalysed by acetyl-CoA acyltransferase: GJG85_10070, GJG85_14420.
  3-Oxo-OPC6-CoA => OPC4-CoA. OPC4-CoA + Acetyl-CoA <=> CoA + 3-Oxo-OPC6-CoA (R07895, EC 2.3.1.16). Catalysed by acetyl-CoA acyltransferase: GJG85_10070, GJG85_14420.
  3-Oxo-OPC4-CoA => (+)-7-Isojasmonic acid CoA. (+)-7-Isojasmonic acid CoA + Acetyl-CoA <=> CoA + 3-Oxo-OPC4-CoA (R07899, EC 2.3.1.16). Catalysed by acetyl-CoA acyltransferase: GJG85_10070, GJG85_14420.
